154 (SBRG/bigg_models): Valine, Leucine, and Isoleucine Metabolism
Organism: an organism or community that the file does not name
16 reactions and 15 genes.

1. Dihydroxy-acid dehydratase (2,3-dihydroxy-3-methylbutanoate) (DHAD1), EC 4.2.1.9
   (R)-2,3-Dihydroxy-3-methylbutanoate → H2O + 3-Methyl-2-oxobutanoate  (cytosol)
   Genes: G2583_4565

2. 2-isopropylmalate synthase (IPPS), EC 2.3.3.13
   H2O + 3-Methyl-2-oxobutanoate + Acetyl-CoA → H+ + CoA + 3-Carboxy-3-hydroxy-4-methylpentanoate  (cytosol)
   Genes: G2583_0078

3. 2-isopropylmalate hydratase (IPPMIb), EC 4.2.1.33
   H2O + 2-Isopropylmaleate ⇌ 3-Carboxy-3-hydroxy-4-methylpentanoate  (cytosol)
   Genes: G2583_0075 and G2583_0076

4. Valine transaminase (VALTA), EC 2.6.1.42, 2.6.1.6
   2-Oxoglutarate + L-Valine ⇌ L-Glutamate + 3-Methyl-2-oxobutanoate  (cytosol)
   Genes: G2583_4564

5. Valine-pyruvate aminotransferase (VPAMTr), EC 2.6.1.66
   L-Alanine + 3-Methyl-2-oxobutanoate ⇌ Pyruvate + L-Valine  (cytosol)
   Genes: G2583_4314

6. 2-aceto-2-hydroxybutanoate synthase (ACHBS), EC 2.2.1.6
   2-Oxobutanoate + H+ + Pyruvate → CO2 + (S)-2-Aceto-2-hydroxybutanoate  (cytosol)
   Genes: (G2583_4464 and G2583_4465) or (G2583_0081 and G2583_0082)

7. Ketol-acid reductoisomerase (2-Acetolactate) (KARA2), EC 1.1.1.86
   H+ + NADPH + (S)-2-Aceto-2-hydroxybutanoate ⇌ (R)-2,3-Dihydroxy-3-methylpentanoate + NADP+  (cytosol)
   Genes: G2583_4568

8. Dihydroxy-acid dehydratase (2,3-dihydroxy-3-methylpentanoate) (DHAD2), EC 4.2.1.9
   (R)-2,3-Dihydroxy-3-methylpentanoate → H2O + (S)-3-Methyl-2-oxopentanoate  (cytosol)
   Genes: G2583_4565

9. Isoleucine transaminase (ILETA), EC 2.6.1.42
   L-Isoleucine + 2-Oxoglutarate ⇌ (S)-3-Methyl-2-oxopentanoate + L-Glutamate  (cytosol)
   Genes: G2583_4564

10. Leucine transaminase (irreversible) (LEUTAi), EC 2.6.1.42, 2.6.1.6, 2.6.1.67
   L-Glutamate + 4-Methyl-2-oxopentanoate → 2-Oxoglutarate + L-Leucine  (cytosol)
   Genes: G2583_4564 or G2583_4878

11. Acetolactate synthase (ACLS), EC 2.2.1.6
   2 Pyruvate + H+ → CO2 + (S)-2-Acetolactate  (cytosol)
   Genes: (G2583_4464 and G2583_4465) or (G2583_0081 and G2583_0082)

12. Ketol-acid reductoisomerase (2,3-dihydroxy-3-methylbutanoate) (KARA1), EC 1.1.1.383, 1.1.1.86
   (R)-2,3-Dihydroxy-3-methylbutanoate + NADP+ ⇌ (S)-2-Acetolactate + H+ + NADPH  (cytosol)
   Genes: G2583_4568

13. 3-isopropylmalate dehydrogenase (IPMD), EC 1.1.1.85
   NAD+ + 3-Carboxy-2-hydroxy-4-methylpentanoate → H+ + NADH + 3-Carboxy-4-methyl-2-oxopentanoate  (cytosol)
   Genes: G2583_0077

14. 2-Oxo-4-methyl-3-carboxypentanoate decarboxylation (OMCDC), EC 1.1.1.85
   H+ + 3-Carboxy-4-methyl-2-oxopentanoate → CO2 + 4-Methyl-2-oxopentanoate  (cytosol)
   Genes: none (spontaneous)

15. 3-isopropylmalate dehydratase (IPPMIa), EC 4.2.1.33
   3-Carboxy-2-hydroxy-4-methylpentanoate ⇌ H2O + 2-Isopropylmaleate  (cytosol)
   Genes: G2583_0075 and G2583_0076

16. L-threonine deaminase (THRD_L), EC 4.3.1.19
   L-Threonine → 2-Oxobutanoate + Ammonium  (cytosol)
   Genes: G2583_3839 or G2583_4566